One subsystem of SRR9206222.asm1 (Gibbons-Lab/2021_microbiome_course_data), a genome-scale metabolic model of an organism or community that the file does not name: 5 reactions and 4 genes.
The model file names no subsystems; reactions are grouped by the subsystem or pathway that their identifiers have in BiGG, VMH, KEGG or MetaCyc, so a group may be only a fragment of its pathway.

1. 4HGLSD, EC 1.2.1.88
   L 4 Hydroxyglutamate semialdehyde + H2O + NAD+ <=> L erythro 4 Hydroxyglutamate + 2 H+ + NADH  (cytosol)
   Genes: k141_91_216

2. Dehydroglycine Hydratase
   Dehydroglycine + H2O + H+ => Glyoxylate + Ammonium  (cytosol)
   Genes: none (spontaneous)

3. Glyoxalate carboligase, EC 4.1.1.47
   2 Glyoxylate + H+ => 2-Hydroxy-3-oxopropanoate + CO2  (cytosol)
   Genes: k141_74_6

4. Glycolate dehydrogenase (NAD), EC 1.1.1.26, 1.1.1.29, 1.1.1.79
   Glyoxylate + H+ + NADH => Glycolate + NAD+  (cytosol)
   Genes: k141_52_20 or k141_60_107

5. Glycolate dehydrogenase (NADP), EC 1.1.1.79
   Glyoxylate + H+ + NADPH => Glycolate + NADP+  (cytosol)
   Genes: k141_52_20 or k141_60_107

Subsystem: Glyoxylate Metabolism